Burkholderia.gladioli_7_model (LanCong07/maize): Pyruvate metabolism
Organism: Burkholderia gladioli
8 reactions and 3 genes.
The model file names no subsystems; reactions are grouped by the subsystem or pathway that their identifiers have in BiGG, VMH, KEGG or MetaCyc, so a group may be only a fragment of its pathway.

1. AADb
   Acetate + ATP <-> Acetyl-adenylate + Diphosphate  (cytosol)

2. AADa
   Acetyl-adenylate + Coenzyme A <-> Acetyl-CoA + AMP  (cytosol)

3. Phosphotransacetylase (PTAr), EC 2.3.1.8
   Acetyl-CoA + Phosphate <-> Acetyl phosphate + Coenzyme A  (cytosol)
   Genes: bin2_fa_30
   Rhea 19521, 19522; KEGG R00230; MetaNetX MNXR103319

4. Succinyl-CoA:acetate CoA transferase (SUCOAACTr), EC 2.8.3.18
   Acetate + Succinyl-CoA <-> Acetyl-CoA + Succinate  (cytosol)
   Rhea 35711, 35712; KEGG R10343; MetaNetX MNXR104636

5. 2-alpha-Hydroxyethylthiamine diphosphate lipoamide (ACLS_d)
   Hydroxy ethyl Thiamin diphosphate + Lipoamide <-> S-Acetyldihydrolipoamide + Thiamine diphosphate  (cytosol)
   Genes: bin2_fa_8

6. Acetyl-CoA synthetase (ACS), EC 6.2.1.1
   Acetate + ATP + Coenzyme A -> Acetyl-CoA + AMP + Diphosphate  (cytosol)
   Genes: bin2_fa_17
   Rhea 23176, 23177; KEGG R00235; MetaNetX MNXR95413

7. Aldose reductase (acetol) (ALR3)
   Acetol cytosol + H+ + Nicotinamide adenine dinucleotide phosphate - reduced -> (S)-Propane-1,2-diol + Nicotinamide adenine dinucleotide phosphate  (cytosol)
   MetaNetX MNXR95789

8. Pyruvate decarboxylase (PYRDC), EC 4.1.1.1
   H+ + Pyruvate -> Acetaldehyde + CO2  (cytosol)
   Rhea 45484, 45485; KEGG R00224; MetaNetX MNXR103379